AGORA2 Streptococcus pneumoniae SP9 BS68: Lysine metabolism
Organism: Streptococcus pneumoniae SP9 BS68
8 reactions and 8 genes.

1. 4-hydroxy-tetrahydrodipicolinate synthase
   L-Aspartate 4-semialdehyde + Pyruvate <-> 4-hydroxy-tetrahydrodipicolinate + H2O + H+  (cytosol)
   Genes: 406558.6.1778.peg or 406558.6.2213.peg

2. 4-hydroxy-tetrahydrodipicolinate reductase
   4-hydroxy-tetrahydrodipicolinate + H+ + NADH <-> H2O + NAD+ + 2,3,4,5-Tetrahydrodipicolinate  (cytosol)
   Genes: 406558.6.501.peg

3. L,L-diaminopimelate aminotransferase (irreversible)
   L-glutamate + H2O + H+ + 2,3,4,5-Tetrahydrodipicolinate -> LL-2,6-Diaminoheptanedioate + 2-Oxoglutarate  (cytosol)
   Genes: 406558.6.126.peg

4. Acetyl-L,L-diaminopimelate aminotransferase, EC 2.6.1.-
   2-Oxoglutarate + N6-Acetyl-LL-2,6-diaminoheptanedioate <-> N Acetyl L 2 amino 6 oxopimelate + L-glutamate  (cytosol)
   Genes: 406558.6.127.peg

5. 2,3,4,5-Tetrahydrodipicolinate conversion to L-2-Amino-6-oxopimelate (spontaneous)
   H2O + H+ + 2,3,4,5-Tetrahydrodipicolinate -> L-2-Amino-6-oxopimelate  (cytosol)

6. N-acetyl-L,L-diaminopimelate deacetylase irreversible
   H2O + N6-Acetyl-LL-2,6-diaminoheptanedioate -> LL-2,6-Diaminoheptanedioate + Acetate  (cytosol)
   Genes: CGSSP9BS68_RS13485

7. diaminopimelate decarboxylase, EC 4.1.1.20
   meso-2,6-Diaminoheptanedioate + H+ -> CO2 + L-lysine  (cytosol)
   Genes: CGSSP9BS68_RS17585

8. lysine decarboxylase, EC 4.1.1.18
   H+ + L-lysine -> 1,5-Diaminopentane + CO2  (cytosol)
   Genes: CGSSP9BS68_RS16905

Genes: 406558.6.126.peg, 406558.6.501.peg, 406558.6.1778.peg, 406558.6.2213.peg, 406558.6.127.peg, CGSSP9BS68_RS13485, CGSSP9BS68_RS17585, CGSSP9BS68_RS16905